One subsystem of agita_genomic (mishakula-group/Dechloromonas_agitata_GSM), a genome-scale metabolic model of an organism or community that the file does not name: 3 reactions and 2 genes.

reaction | equation | compartment | EC | gene rule | PMID
D-mannose-6-phosphate aldose-ketose-isomerase | D-mannose-6-phosphate-c0 <-> D-fructose-6-phosphate | cytosol | 5.3.1.8 | NZ_KI912532_1_2814150_2812711 | -
D-mannose 6-phosphate 1,6-phosphomutase | D-mannose-6-phosphate-c0 <-> D-Mannose1-phosphate-c0 | cytosol | 5.4.2.8, 2.7.5.7 | NZ_KI912532_1_3613398_3614762 | -
D-mannose-6-phosphate aldose-ketose-isomerase | D-mannose-6-phosphate-c0 <-> beta-D-Fructose 6-phosphate-c0 | cytosol | 5.3.1.8 | NZ_KI912532_1_2814150_2812711 | -

Genes: NZ_KI912532_1_2814150_2812711, NZ_KI912532_1_3613398_3614762

Subsystem: beta-1,4-D-mannosyl-N-acetyl-D-glucosamine degradation